A KEGG organism pathway
Organism: Hirundo rustica (Barn swallow) (Eukaryotes > Animals > Birds > Passeriformes) (part 1 of 12)
The steps and any description are KEGG's general ones. This genome's genes are matched to them by orthology.

Reaction sequence 1:
Step 1: Acetyl-[acyl-carrier protein] + Malonyl-[acyl-carrier protein] <=> Acetoacetyl-[acp]. Acetyl-[acyl-carrier protein] + Malonyl-[acyl-carrier protein] <=> Acetoacetyl-[acp] + CO2 + Acyl-carrier protein (R04355, EC 2.3.1.179, 2.3.1.85). Catalysed by fatty acid synthase, animal type: FASN (120761148); 3-oxoacyl-[acyl-carrier-protein] synthase II: OXSM (120762776).
Step 2: Acetoacetyl-[acp] <=> (3R)-3-Hydroxybutanoyl-[acyl-carrier protein]. (3R)-3-Hydroxybutanoyl-[acyl-carrier protein] + NADP+ <=> Acetoacetyl-[acp] + NADPH + H+ (R04533, EC 2.3.1.85, 1.1.1.-). Catalysed by fatty acid synthase, animal type: FASN; carbonyl reductase 4 / 3-oxoacyl-[acyl-carrier protein] reductase beta subunit: CBR4 (120753408).
Step 3: (3R)-3-Hydroxybutanoyl-[acyl-carrier protein] <=> But-2-enoyl-[acyl-carrier protein]. (3R)-3-Hydroxybutanoyl-[acyl-carrier protein] <=> But-2-enoyl-[acyl-carrier protein] + H2O (R04428, EC 2.3.1.85, 4.2.1.-). Catalysed by fatty acid synthase, animal type: FASN; 3-hydroxyacyl-thioester dehydratase, animal type: HTD2 (120758101).
Step 4: But-2-enoyl-[acyl-carrier protein] <=> Butyryl-[acp]. Butyryl-[acp] + NADP+ <=> But-2-enoyl-[acyl-carrier protein] + NADPH + H+ (R04430, EC 2.3.1.85, 1.3.1.-). Catalysed by fatty acid synthase, animal type: FASN; mitochondrial enoyl-[acyl-carrier protein] reductase / trans-2-enoyl-CoA reductase: MECR (120763228).
Step 5: Butyryl-[acp] + Malonyl-[acyl-carrier protein] <=> 3-Oxohexanoyl-[acp]. Butyryl-[acp] + Malonyl-[acyl-carrier protein] <=> 3-Oxohexanoyl-[acp] + CO2 + Acyl-carrier protein (R04952, EC 2.3.1.179, 2.3.1.85). Catalysed by fatty acid synthase, animal type: FASN; 3-oxoacyl-[acyl-carrier-protein] synthase II: OXSM.
Step 6: 3-Oxohexanoyl-[acp] <=> (3R)-3-Hydroxyhexanoyl-[acyl-carrier protein]. (3R)-3-Hydroxyhexanoyl-[acyl-carrier protein] + NADP+ <=> 3-Oxohexanoyl-[acp] + NADPH + H+ (R04953, EC 2.3.1.85, 1.1.1.-). Catalysed by fatty acid synthase, animal type: FASN; carbonyl reductase 4 / 3-oxoacyl-[acyl-carrier protein] reductase beta subunit: CBR4.
Step 7: (3R)-3-Hydroxyhexanoyl-[acyl-carrier protein] <=> trans-Hex-2-enoyl-[acp]. (3R)-3-Hydroxyhexanoyl-[acyl-carrier protein] <=> trans-Hex-2-enoyl-[acp] + H2O (R04954, EC 2.3.1.85, 4.2.1.-). Catalysed by fatty acid synthase, animal type: FASN; 3-hydroxyacyl-thioester dehydratase, animal type: HTD2.
Step 8: trans-Hex-2-enoyl-[acp] <=> Hexanoyl-[acp]. Hexanoyl-[acp] + NADP+ <=> trans-Hex-2-enoyl-[acp] + NADPH + H+ (R04956, EC 2.3.1.85, 1.3.1.-). Catalysed by fatty acid synthase, animal type: FASN; mitochondrial enoyl-[acyl-carrier protein] reductase / trans-2-enoyl-CoA reductase: MECR.
Step 9: Hexanoyl-[acp] + Malonyl-[acyl-carrier protein] <=> 3-Oxooctanoyl-[acp]. Hexanoyl-[acp] + Malonyl-[acyl-carrier protein] <=> 3-Oxooctanoyl-[acp] + CO2 + Acyl-carrier protein (R04957, EC 2.3.1.179, 2.3.1.85). Catalysed by fatty acid synthase, animal type: FASN; 3-oxoacyl-[acyl-carrier-protein] synthase II: OXSM.
Step 10: 3-Oxooctanoyl-[acp] <=> (3R)-3-Hydroxyoctanoyl-[acyl-carrier protein]. (3R)-3-Hydroxyoctanoyl-[acyl-carrier protein] + NADP+ <=> 3-Oxooctanoyl-[acp] + NADPH + H+ (R04536, EC 2.3.1.85, 1.1.1.-). Catalysed by fatty acid synthase, animal type: FASN; carbonyl reductase 4 / 3-oxoacyl-[acyl-carrier protein] reductase beta subunit: CBR4.
Step 11: (3R)-3-Hydroxyoctanoyl-[acyl-carrier protein] <=> trans-Oct-2-enoyl-[acp]. (3R)-3-Hydroxyoctanoyl-[acyl-carrier protein] <=> trans-Oct-2-enoyl-[acp] + H2O (R04537, EC 2.3.1.85, 4.2.1.-). Catalysed by fatty acid synthase, animal type: FASN; 3-hydroxyacyl-thioester dehydratase, animal type: HTD2.
Step 12: trans-Oct-2-enoyl-[acp] <=> Octanoyl-[acp]. Octanoyl-[acp] + NADP+ <=> trans-Oct-2-enoyl-[acp] + NADPH + H+ (R04959, EC 2.3.1.85, 1.3.1.-). Catalysed by fatty acid synthase, animal type: FASN; mitochondrial enoyl-[acyl-carrier protein] reductase / trans-2-enoyl-CoA reductase: MECR.
Step 13: Octanoyl-[acp] + Malonyl-[acyl-carrier protein] <=> 3-Oxodecanoyl-[acp]. Octanoyl-[acp] + Malonyl-[acyl-carrier protein] <=> 3-Oxodecanoyl-[acp] + CO2 + Acyl-carrier protein (R04960, EC 2.3.1.179, 2.3.1.85). Catalysed by fatty acid synthase, animal type: FASN; 3-oxoacyl-[acyl-carrier-protein] synthase II: OXSM.
Step 14: 3-Oxodecanoyl-[acp] <=> (3R)-3-Hydroxydecanoyl-[acyl-carrier protein]. (3R)-3-Hydroxydecanoyl-[acyl-carrier protein] + NADP+ <=> 3-Oxodecanoyl-[acp] + NADPH (R04534, EC 2.3.1.85, 1.1.1.-). Catalysed by fatty acid synthase, animal type: FASN; carbonyl reductase 4 / 3-oxoacyl-[acyl-carrier protein] reductase beta subunit: CBR4.
Step 15: (3R)-3-Hydroxydecanoyl-[acyl-carrier protein] <=> trans-Dec-2-enoyl-[acp]. (3R)-3-Hydroxydecanoyl-[acyl-carrier protein] <=> trans-Dec-2-enoyl-[acp] + H2O (R04535, EC 2.3.1.85, 4.2.1.-). Catalysed by fatty acid synthase, animal type: FASN; 3-hydroxyacyl-thioester dehydratase, animal type: HTD2.
Step 16: trans-Dec-2-enoyl-[acp] <=> Decanoyl-[acp]. Decanoyl-[acp] + NADP+ <=> trans-Dec-2-enoyl-[acp] + NADPH + H+ (R04962, EC 2.3.1.85, 1.3.1.-). Catalysed by fatty acid synthase, animal type: FASN; mitochondrial enoyl-[acyl-carrier protein] reductase / trans-2-enoyl-CoA reductase: MECR.
Step 17: Decanoyl-[acp] + Malonyl-[acyl-carrier protein] <=> 3-Oxododecanoyl-[acp]. Decanoyl-[acp] + Malonyl-[acyl-carrier protein] <=> 3-Oxododecanoyl-[acp] + CO2 + Acyl-carrier protein (R04963, EC 2.3.1.179, 2.3.1.85). Catalysed by fatty acid synthase, animal type: FASN; 3-oxoacyl-[acyl-carrier-protein] synthase II: OXSM.
Step 18: 3-Oxododecanoyl-[acp] <=> (3R)-3-Hydroxydodecanoyl-[acyl-carrier protein]. (3R)-3-Hydroxydodecanoyl-[acyl-carrier protein] + NADP+ <=> 3-Oxododecanoyl-[acp] + NADPH + H+ (R04964, EC 2.3.1.85, 1.1.1.-). Catalysed by fatty acid synthase, animal type: FASN; carbonyl reductase 4 / 3-oxoacyl-[acyl-carrier protein] reductase beta subunit: CBR4.
Step 19: (3R)-3-Hydroxydodecanoyl-[acyl-carrier protein] <=> trans-Dodec-2-enoyl-[acp]. (3R)-3-Hydroxydodecanoyl-[acyl-carrier protein] <=> trans-Dodec-2-enoyl-[acp] + H2O (R04965, EC 2.3.1.85, 4.2.1.-). Catalysed by fatty acid synthase, animal type: FASN; 3-hydroxyacyl-thioester dehydratase, animal type: HTD2.
Step 20: trans-Dodec-2-enoyl-[acp] <=> Dodecanoyl-[acyl-carrier protein]. Dodecanoyl-[acyl-carrier protein] + NADP+ <=> trans-Dodec-2-enoyl-[acp] + NADPH + H+ (R04725, EC 2.3.1.85, 1.3.1.-). Catalysed by fatty acid synthase, animal type: FASN; mitochondrial enoyl-[acyl-carrier protein] reductase / trans-2-enoyl-CoA reductase: MECR.
Step 21: Dodecanoyl-[acyl-carrier protein] + Malonyl-[acyl-carrier protein] <=> 3-Oxotetradecanoyl-[acp]. Dodecanoyl-[acyl-carrier protein] + Malonyl-[acyl-carrier protein] <=> 3-Oxotetradecanoyl-[acp] + CO2 + Acyl-carrier protein (R04726, EC 2.3.1.179, 2.3.1.85). Catalysed by fatty acid synthase, animal type: FASN; 3-oxoacyl-[acyl-carrier-protein] synthase II: OXSM.
Step 22: 3-Oxotetradecanoyl-[acp] <=> (3R)-3-Hydroxytetradecanoyl-[acyl-carrier protein]. (3R)-3-Hydroxytetradecanoyl-[acyl-carrier protein] + NADP+ <=> 3-Oxotetradecanoyl-[acp] + NADPH + H+ (R04566, EC 2.3.1.85, 1.1.1.-). Catalysed by fatty acid synthase, animal type: FASN; carbonyl reductase 4 / 3-oxoacyl-[acyl-carrier protein] reductase beta subunit: CBR4.
Step 23: (3R)-3-Hydroxytetradecanoyl-[acyl-carrier protein] <=> trans-Tetradec-2-enoyl-[acp]. (3R)-3-Hydroxytetradecanoyl-[acyl-carrier protein] <=> trans-Tetradec-2-enoyl-[acp] + H2O (R04568, EC 2.3.1.85, 4.2.1.-). Catalysed by fatty acid synthase, animal type: FASN; 3-hydroxyacyl-thioester dehydratase, animal type: HTD2.
Step 24: trans-Tetradec-2-enoyl-[acp] <=> Tetradecanoyl-[acp]. Tetradecanoyl-[acp] + NADP+ <=> trans-Tetradec-2-enoyl-[acp] + NADPH + H+ (R04967, EC 2.3.1.85, 1.3.1.-). Catalysed by fatty acid synthase, animal type: FASN; mitochondrial enoyl-[acyl-carrier protein] reductase / trans-2-enoyl-CoA reductase: MECR.
Step 25: Tetradecanoyl-[acp] + Malonyl-[acyl-carrier protein] <=> 3-Oxohexadecanoyl-[acp]. Tetradecanoyl-[acp] + Malonyl-[acyl-carrier protein] <=> 3-Oxohexadecanoyl-[acp] + CO2 + Acyl-carrier protein (R04968, EC 2.3.1.179, 2.3.1.85). Catalysed by fatty acid synthase, animal type: FASN; 3-oxoacyl-[acyl-carrier-protein] synthase II: OXSM.
Step 26: 3-Oxohexadecanoyl-[acp] <=> (3R)-3-Hydroxypalmitoyl-[acyl-carrier protein]. (3R)-3-Hydroxypalmitoyl-[acyl-carrier protein] + NADP+ <=> 3-Oxohexadecanoyl-[acp] + NADPH + H+ (R04543, EC 2.3.1.85, 1.1.1.-). Catalysed by fatty acid synthase, animal type: FASN; carbonyl reductase 4 / 3-oxoacyl-[acyl-carrier protein] reductase beta subunit: CBR4.
Step 27: (3R)-3-Hydroxypalmitoyl-[acyl-carrier protein] <=> trans-Hexadec-2-enoyl-[acp]. (3R)-3-Hydroxypalmitoyl-[acyl-carrier protein] <=> trans-Hexadec-2-enoyl-[acp] + H2O (R04544, EC 2.3.1.85, 4.2.1.-). Catalysed by fatty acid synthase, animal type: FASN; 3-hydroxyacyl-thioester dehydratase, animal type: HTD2.
Step 28: trans-Hexadec-2-enoyl-[acp] <=> Hexadecanoyl-[acp]. Hexadecanoyl-[acp] + NADP+ <=> trans-Hexadec-2-enoyl-[acp] + NADPH + H+ (R04970, EC 2.3.1.85, 1.3.1.-). Catalysed by fatty acid synthase, animal type: FASN; mitochondrial enoyl-[acyl-carrier protein] reductase / trans-2-enoyl-CoA reductase: MECR.

Reaction sequence 2:
Step 1: Palmitoyl-CoA <=> trans-Hexadec-2-enoyl-CoA. Palmitoyl-CoA + FAD <=> trans-Hexadec-2-enoyl-CoA + FADH2 (R01279, EC 1.3.3.6, 1.3.8.7, 1.3.8.8). Catalysed by acyl-CoA oxidase: ACOX3 (120752586), ACOX1 (120760775); acyl-CoA dehydrogenase: ACADM (120756248), 120764782; long-chain-acyl-CoA dehydrogenase: ACADL (120755314).
Step 2: trans-Hexadec-2-enoyl-CoA <=> (S)-3-Hydroxyhexadecanoyl-CoA. (S)-3-Hydroxyhexadecanoyl-CoA <=> trans-Hexadec-2-enoyl-CoA + H2O (R04738, EC 4.2.1.17). Catalysed by enoyl-CoA hydratase: ECHS1 (120755852); enoyl-CoA hydratase / 3-hydroxyacyl-CoA dehydrogenase / 3,2-trans-enoyl-CoA isomerase: EHHADH (120757095); enoyl-CoA hydratase / long-chain 3-hydroxyacyl-CoA dehydrogenase: HADHA (120751016).
Step 3: (S)-3-Hydroxyhexadecanoyl-CoA <=> 3-Oxopalmitoyl-CoA. (S)-3-Hydroxyhexadecanoyl-CoA + NAD+ <=> 3-Oxopalmitoyl-CoA + NADH + H+ (R04737, EC 1.1.1.211, 1.1.1.35). Catalysed by 3-hydroxyacyl-CoA dehydrogenase: HADH (120752736); enoyl-CoA hydratase / 3-hydroxyacyl-CoA dehydrogenase / 3,2-trans-enoyl-CoA isomerase: EHHADH; enoyl-CoA hydratase / long-chain 3-hydroxyacyl-CoA dehydrogenase: HADHA.
Step 4: 3-Oxopalmitoyl-CoA <=> Tetradecanoyl-CoA + Acetyl-CoA. Tetradecanoyl-CoA + Acetyl-CoA <=> CoA + 3-Oxopalmitoyl-CoA (R03991, EC 2.3.1.16). Catalysed by acetyl-CoA acyltransferase 2: ACAA2 (120765692); acetyl-CoA acyltransferase: HADHB (120751015); acetyl-CoA acyltransferase 1: ACAA1 (120753059).
Step 5: Tetradecanoyl-CoA <=> trans-Tetradec-2-enoyl-CoA. Tetradecanoyl-CoA + FAD <=> trans-Tetradec-2-enoyl-CoA + FADH2 (R03990, EC 1.3.3.6, 1.3.8.7, 1.3.8.8). Catalysed by acyl-CoA oxidase: ACOX3, ACOX1; acyl-CoA dehydrogenase: ACADM, 120764782; long-chain-acyl-CoA dehydrogenase: ACADL.
Step 6: trans-Tetradec-2-enoyl-CoA <=> (S)-3-Hydroxytetradecanoyl-CoA. (S)-3-Hydroxytetradecanoyl-CoA <=> trans-Tetradec-2-enoyl-CoA + H2O (R04740, EC 4.2.1.17). Catalysed by enoyl-CoA hydratase: ECHS1; enoyl-CoA hydratase / 3-hydroxyacyl-CoA dehydrogenase / 3,2-trans-enoyl-CoA isomerase: EHHADH; enoyl-CoA hydratase / long-chain 3-hydroxyacyl-CoA dehydrogenase: HADHA.
Step 7: (S)-3-Hydroxytetradecanoyl-CoA <=> 3-Oxotetradecanoyl-CoA. (S)-3-Hydroxytetradecanoyl-CoA + NAD+ <=> 3-Oxotetradecanoyl-CoA + NADH (R04739, EC 1.1.1.211, 1.1.1.35). Catalysed by 3-hydroxyacyl-CoA dehydrogenase: HADH; enoyl-CoA hydratase / 3-hydroxyacyl-CoA dehydrogenase / 3,2-trans-enoyl-CoA isomerase: EHHADH; enoyl-CoA hydratase / long-chain 3-hydroxyacyl-CoA dehydrogenase: HADHA.
Step 8: 3-Oxotetradecanoyl-CoA <=> Lauroyl-CoA + Acetyl-CoA. Lauroyl-CoA + Acetyl-CoA <=> CoA + 3-Oxotetradecanoyl-CoA (R03858, EC 2.3.1.16). Catalysed by acetyl-CoA acyltransferase 2: ACAA2; acetyl-CoA acyltransferase: HADHB; acetyl-CoA acyltransferase 1: ACAA1.
Step 9: Lauroyl-CoA <=> 2-trans-Dodecenoyl-CoA. Lauroyl-CoA + FAD <=> 2-trans-Dodecenoyl-CoA + FADH2 (R03857, EC 1.3.3.6, 1.3.8.7, 1.3.8.8). Catalysed by acyl-CoA oxidase: ACOX3, ACOX1; acyl-CoA dehydrogenase: ACADM, 120764782; long-chain-acyl-CoA dehydrogenase: ACADL.
Step 10: 2-trans-Dodecenoyl-CoA <=> (S)-3-Hydroxydodecanoyl-CoA. (S)-3-Hydroxydodecanoyl-CoA <=> 2-trans-Dodecenoyl-CoA + H2O (R04170, EC 4.2.1.17). Catalysed by enoyl-CoA hydratase: ECHS1; enoyl-CoA hydratase / 3-hydroxyacyl-CoA dehydrogenase / 3,2-trans-enoyl-CoA isomerase: EHHADH; enoyl-CoA hydratase / long-chain 3-hydroxyacyl-CoA dehydrogenase: HADHA.
Step 11: (S)-3-Hydroxydodecanoyl-CoA <=> 3-Oxododecanoyl-CoA. (S)-3-Hydroxydodecanoyl-CoA + NAD+ <=> 3-Oxododecanoyl-CoA + NADH + H+ (R04741, EC 1.1.1.211, 1.1.1.35). Catalysed by 3-hydroxyacyl-CoA dehydrogenase: HADH; enoyl-CoA hydratase / 3-hydroxyacyl-CoA dehydrogenase / 3,2-trans-enoyl-CoA isomerase: EHHADH; enoyl-CoA hydratase / long-chain 3-hydroxyacyl-CoA dehydrogenase: HADHA.
Step 12: 3-Oxododecanoyl-CoA <=> Decanoyl-CoA + Acetyl-CoA. Decanoyl-CoA + Acetyl-CoA <=> CoA + 3-Oxododecanoyl-CoA (R04742, EC 2.3.1.16). Catalysed by acetyl-CoA acyltransferase 2: ACAA2; acetyl-CoA acyltransferase: HADHB; acetyl-CoA acyltransferase 1: ACAA1.
Step 13: Decanoyl-CoA <=> trans-Dec-2-enoyl-CoA. Decanoyl-CoA + FAD <=> trans-Dec-2-enoyl-CoA + FADH2 (R04754, EC 1.3.3.6, 1.3.8.7, 1.3.8.8). Catalysed by acyl-CoA oxidase: ACOX3, ACOX1; acyl-CoA dehydrogenase: ACADM, 120764782; long-chain-acyl-CoA dehydrogenase: ACADL.
Step 14: trans-Dec-2-enoyl-CoA <=> (S)-Hydroxydecanoyl-CoA. (S)-Hydroxydecanoyl-CoA <=> trans-Dec-2-enoyl-CoA + H2O (R04744, EC 4.2.1.17). Catalysed by enoyl-CoA hydratase: ECHS1; enoyl-CoA hydratase / 3-hydroxyacyl-CoA dehydrogenase / 3,2-trans-enoyl-CoA isomerase: EHHADH; enoyl-CoA hydratase / long-chain 3-hydroxyacyl-CoA dehydrogenase: HADHA.
Step 15: (S)-Hydroxydecanoyl-CoA <=> 3-Oxodecanoyl-CoA. (S)-Hydroxydecanoyl-CoA + NAD+ <=> 3-Oxodecanoyl-CoA + NADH + H+ (R04743, EC 1.1.1.211, 1.1.1.35). Catalysed by 3-hydroxyacyl-CoA dehydrogenase: HADH; enoyl-CoA hydratase / 3-hydroxyacyl-CoA dehydrogenase / 3,2-trans-enoyl-CoA isomerase: EHHADH; enoyl-CoA hydratase / long-chain 3-hydroxyacyl-CoA dehydrogenase: HADHA.
Step 16: 3-Oxodecanoyl-CoA <=> Octanoyl-CoA + Acetyl-CoA. Octanoyl-CoA + Acetyl-CoA <=> CoA + 3-Oxodecanoyl-CoA (R03778, EC 2.3.1.16). Catalysed by acetyl-CoA acyltransferase 2: ACAA2; acetyl-CoA acyltransferase: HADHB; acetyl-CoA acyltransferase 1: ACAA1.
Step 17: Octanoyl-CoA <=> trans-Oct-2-enoyl-CoA. Octanoyl-CoA + FAD <=> trans-Oct-2-enoyl-CoA + FADH2 (R03777, EC 1.3.3.6, 1.3.8.7, 1.3.8.8). Catalysed by acyl-CoA oxidase: ACOX3, ACOX1; acyl-CoA dehydrogenase: ACADM, 120764782; long-chain-acyl-CoA dehydrogenase: ACADL.
Step 18: trans-Oct-2-enoyl-CoA <=> (S)-3-Hydroxyoctanoyl-CoA. (S)-3-Hydroxyoctanoyl-CoA <=> trans-Oct-2-enoyl-CoA + H2O (R04746, EC 4.2.1.17). Catalysed by enoyl-CoA hydratase: ECHS1; enoyl-CoA hydratase / 3-hydroxyacyl-CoA dehydrogenase / 3,2-trans-enoyl-CoA isomerase: EHHADH; enoyl-CoA hydratase / long-chain 3-hydroxyacyl-CoA dehydrogenase: HADHA.
Step 19: (S)-3-Hydroxyoctanoyl-CoA <=> 3-Oxooctanoyl-CoA. (S)-3-Hydroxyoctanoyl-CoA + NAD+ <=> 3-Oxooctanoyl-CoA + NADH + H+ (R04745, EC 1.1.1.211, 1.1.1.35). Catalysed by 3-hydroxyacyl-CoA dehydrogenase: HADH; enoyl-CoA hydratase / 3-hydroxyacyl-CoA dehydrogenase / 3,2-trans-enoyl-CoA isomerase: EHHADH; enoyl-CoA hydratase / long-chain 3-hydroxyacyl-CoA dehydrogenase: HADHA.
Step 20: 3-Oxooctanoyl-CoA <=> Hexanoyl-CoA + Acetyl-CoA. Hexanoyl-CoA + Acetyl-CoA <=> CoA + 3-Oxooctanoyl-CoA (R04747, EC 2.3.1.16). Catalysed by acetyl-CoA acyltransferase 2: ACAA2; acetyl-CoA acyltransferase: HADHB; acetyl-CoA acyltransferase 1: ACAA1.
Step 21: Hexanoyl-CoA <=> trans-Hex-2-enoyl-CoA. Hexanoyl-CoA + FAD <=> trans-Hex-2-enoyl-CoA + FADH2 (R04751, EC 1.3.3.6, 1.3.8.1, 1.3.8.5, 1.3.8.7, 1.3.8.8). Catalysed by acyl-CoA oxidase: ACOX3, ACOX1; butyryl-CoA dehydrogenase: ACADS (120760578); acyl-CoA dehydrogenase: ACADM, 120764782; long-chain-acyl-CoA dehydrogenase: ACADL; short-chain 2-methylacyl-CoA dehydrogenase: ACADSB (120755801).
Step 22: trans-Hex-2-enoyl-CoA <=> (S)-Hydroxyhexanoyl-CoA. (S)-Hydroxyhexanoyl-CoA <=> trans-Hex-2-enoyl-CoA + H2O (R04749, EC 4.2.1.17). Catalysed by enoyl-CoA hydratase: ECHS1; enoyl-CoA hydratase / 3-hydroxyacyl-CoA dehydrogenase / 3,2-trans-enoyl-CoA isomerase: EHHADH; enoyl-CoA hydratase / long-chain 3-hydroxyacyl-CoA dehydrogenase: HADHA.
Step 23: (S)-Hydroxyhexanoyl-CoA <=> 3-Oxohexanoyl-CoA. (S)-Hydroxyhexanoyl-CoA + NAD+ <=> 3-Oxohexanoyl-CoA + NADH + H+ (R04748, EC 1.1.1.211, 1.1.1.35). Catalysed by 3-hydroxyacyl-CoA dehydrogenase: HADH; enoyl-CoA hydratase / 3-hydroxyacyl-CoA dehydrogenase / 3,2-trans-enoyl-CoA isomerase: EHHADH; enoyl-CoA hydratase / long-chain 3-hydroxyacyl-CoA dehydrogenase: HADHA.
Step 24: 3-Oxohexanoyl-CoA <=> Butanoyl-CoA + Acetyl-CoA. Acetyl-CoA + Butanoyl-CoA <=> CoA + 3-Oxohexanoyl-CoA (R01177, EC 2.3.1.16, 2.3.1.9). Catalysed by acetyl-CoA C-acetyltransferase: ACAT2 (120750007), ACAT1 (120765537); acetyl-CoA acyltransferase 2: ACAA2; acetyl-CoA acyltransferase: HADHB; acetyl-CoA acyltransferase 1: ACAA1.
Step 25: Butanoyl-CoA <=> Crotonoyl-CoA. Butanoyl-CoA + FAD <=> FADH2 + Crotonoyl-CoA (R01175, EC 1.3.3.6, 1.3.8.1, 1.3.8.7). Catalysed by acyl-CoA oxidase: ACOX3, ACOX1; butyryl-CoA dehydrogenase: ACADS; acyl-CoA dehydrogenase: ACADM, 120764782; short-chain 2-methylacyl-CoA dehydrogenase: ACADSB.
Step 26: Crotonoyl-CoA <=> (S)-3-Hydroxybutanoyl-CoA. (S)-3-Hydroxybutanoyl-CoA <=> Crotonoyl-CoA + H2O (R03026, EC 4.2.1.17). Catalysed by enoyl-CoA hydratase: ECHS1; enoyl-CoA hydratase / 3-hydroxyacyl-CoA dehydrogenase / 3,2-trans-enoyl-CoA isomerase: EHHADH; enoyl-CoA hydratase / long-chain 3-hydroxyacyl-CoA dehydrogenase: HADHA.
Step 27: (S)-3-Hydroxybutanoyl-CoA <=> Acetoacetyl-CoA. (S)-3-Hydroxybutanoyl-CoA + NAD+ <=> Acetoacetyl-CoA + NADH + H+ (R01975, EC 1.1.1.35). Catalysed by 3-hydroxyacyl-CoA dehydrogenase: HADH; enoyl-CoA hydratase / 3-hydroxyacyl-CoA dehydrogenase / 3,2-trans-enoyl-CoA isomerase: EHHADH.
Step 28: Acetoacetyl-CoA <=> Acetyl-CoA. 2 Acetyl-CoA <=> CoA + Acetoacetyl-CoA (R00238, EC 2.3.1.16, 2.3.1.9). Catalysed by acetyl-CoA C-acetyltransferase: ACAT2, ACAT1; acetyl-CoA acyltransferase 2: ACAA2; acetyl-CoA acyltransferase: HADHB; acetyl-CoA acyltransferase 1: ACAA1.

Reaction sequence 3:
Step 1: Acyl-CoA + Acetyl-CoA => 3-Oxoacyl-CoA. Acyl-CoA + Acetyl-CoA <=> CoA + 3-Oxoacyl-CoA (R00391, EC 2.3.1.16). Catalysed by acetyl-CoA acyltransferase 2: ACAA2; acetyl-CoA acyltransferase: HADHB.
Step 2: 3-Oxoacyl-CoA => (3S)-3-Hydroxyacyl-CoA. (3S)-3-Hydroxyacyl-CoA + NAD+ <=> 3-Oxoacyl-CoA + NADH + H+ (R01778, EC 1.1.1.211, 1.1.1.35). Catalysed by 3-hydroxyacyl-CoA dehydrogenase: HADH; enoyl-CoA hydratase / long-chain 3-hydroxyacyl-CoA dehydrogenase: HADHA.
Step 3: (3S)-3-Hydroxyacyl-CoA => trans-2,3-Dehydroacyl-CoA. (3S)-3-Hydroxyacyl-CoA <=> trans-2,3-Dehydroacyl-CoA + H2O (R02685, EC 4.2.1.17). Catalysed by enoyl-CoA hydratase: ECHS1; enoyl-CoA hydratase / long-chain 3-hydroxyacyl-CoA dehydrogenase: HADHA.
Step 4: trans-2,3-Dehydroacyl-CoA => Acyl-CoA. Acyl-CoA + NADP+ <=> trans-2,3-Dehydroacyl-CoA + NADPH + H+ (R07162, EC 1.3.1.38). Catalysed by mitochondrial enoyl-[acyl-carrier protein] reductase / trans-2-enoyl-CoA reductase: MECR.
Step 5: From the substrate of step 1: Butanoyl-CoA + Acetyl-CoA <=> 3-Oxohexanoyl-CoA. Reaction R01177 (ACAT2, ACAT1, ACAA2, HADHB, ACAA1), as in step 24 of reaction sequence 2.
Step 6: 3-Oxohexanoyl-CoA <=> (S)-Hydroxyhexanoyl-CoA. Reaction R04748 (HADH, EHHADH, HADHA), as in step 23 of reaction sequence 2.
Step 7: (S)-Hydroxyhexanoyl-CoA <=> trans-Hex-2-enoyl-CoA. Reaction R04749 (ECHS1, EHHADH, HADHA), as in step 22 of reaction sequence 2.
Step 8: trans-Hex-2-enoyl-CoA <=> Hexanoyl-CoA. trans-Hex-2-enoyl-CoA + NADPH + H+ <=> Hexanoyl-CoA + NADP+ (R06985, EC 1.3.1.38). Catalysed by mitochondrial enoyl-[acyl-carrier protein] reductase / trans-2-enoyl-CoA reductase: MECR.
Step 9: Hexanoyl-CoA + Acetyl-CoA <=> 3-Oxooctanoyl-CoA. Reaction R04747 (ACAA2, HADHB, ACAA1), as in step 20 of reaction sequence 2.
Step 10: 3-Oxooctanoyl-CoA <=> (S)-3-Hydroxyoctanoyl-CoA. Reaction R04745 (HADH, EHHADH, HADHA), as in step 19 of reaction sequence 2.
Step 11: (S)-3-Hydroxyoctanoyl-CoA <=> trans-Oct-2-enoyl-CoA. Reaction R04746 (ECHS1, EHHADH, HADHA), as in step 18 of reaction sequence 2.
Step 12: trans-Oct-2-enoyl-CoA <=> Octanoyl-CoA. Octanoyl-CoA + NADP+ <=> trans-Oct-2-enoyl-CoA + NADPH + H+ (R03776, EC 1.3.1.38). Catalysed by mitochondrial enoyl-[acyl-carrier protein] reductase / trans-2-enoyl-CoA reductase: MECR.
Step 13: Octanoyl-CoA + Acetyl-CoA <=> 3-Oxodecanoyl-CoA. Reaction R03778 (ACAA2, HADHB, ACAA1), as in step 16 of reaction sequence 2.
Step 14: 3-Oxodecanoyl-CoA <=> (S)-Hydroxydecanoyl-CoA. Reaction R04743 (HADH, EHHADH, HADHA), as in step 15 of reaction sequence 2.
Step 15: (S)-Hydroxydecanoyl-CoA <=> trans-Dec-2-enoyl-CoA. Reaction R04744 (ECHS1, EHHADH, HADHA), as in step 14 of reaction sequence 2.
Step 16: trans-Dec-2-enoyl-CoA <=> Decanoyl-CoA. Decanoyl-CoA + NADP+ <=> trans-Dec-2-enoyl-CoA + NADPH + H+ (R04753, EC 1.3.1.38). Catalysed by mitochondrial enoyl-[acyl-carrier protein] reductase / trans-2-enoyl-CoA reductase: MECR.
Step 17: Decanoyl-CoA + Acetyl-CoA <=> 3-Oxododecanoyl-CoA. Reaction R04742 (ACAA2, HADHB, ACAA1), as in step 12 of reaction sequence 2.
Step 18: 3-Oxododecanoyl-CoA <=> (S)-3-Hydroxydodecanoyl-CoA. Reaction R04741 (HADH, EHHADH, HADHA), as in step 11 of reaction sequence 2.
Step 19: (S)-3-Hydroxydodecanoyl-CoA <=> 2-trans-Dodecenoyl-CoA. Reaction R04170 (ECHS1, EHHADH, HADHA), as in step 10 of reaction sequence 2.
Step 20: 2-trans-Dodecenoyl-CoA <=> Lauroyl-CoA. Lauroyl-CoA + NADP+ <=> 2-trans-Dodecenoyl-CoA + NADPH + H+ (R03856, EC 1.3.1.38). Catalysed by mitochondrial enoyl-[acyl-carrier protein] reductase / trans-2-enoyl-CoA reductase: MECR.
Step 21: Lauroyl-CoA + Acetyl-CoA <=> 3-Oxotetradecanoyl-CoA. Reaction R03858 (ACAA2, HADHB, ACAA1), as in step 8 of reaction sequence 2.
Step 22: 3-Oxotetradecanoyl-CoA <=> (S)-3-Hydroxytetradecanoyl-CoA. Reaction R04739 (HADH, EHHADH, HADHA), as in step 7 of reaction sequence 2.
Step 23: (S)-3-Hydroxytetradecanoyl-CoA <=> trans-Tetradec-2-enoyl-CoA. Reaction R04740 (ECHS1, EHHADH, HADHA), as in step 6 of reaction sequence 2.
Step 24: trans-Tetradec-2-enoyl-CoA <=> Tetradecanoyl-CoA. Tetradecanoyl-CoA + NADP+ <=> trans-Tetradec-2-enoyl-CoA + NADPH + H+ (R03989, EC 1.3.1.38). Catalysed by mitochondrial enoyl-[acyl-carrier protein] reductase / trans-2-enoyl-CoA reductase: MECR.
Step 25: Tetradecanoyl-CoA + Acetyl-CoA <=> 3-Oxopalmitoyl-CoA. Reaction R03991 (ACAA2, HADHB, ACAA1), as in step 4 of reaction sequence 2.
Step 26: 3-Oxopalmitoyl-CoA <=> (S)-3-Hydroxyhexadecanoyl-CoA. Reaction R04737 (HADH, EHHADH, HADHA), as in step 3 of reaction sequence 2.
Step 27: (S)-3-Hydroxyhexadecanoyl-CoA <=> trans-Hexadec-2-enoyl-CoA. Reaction R04738 (ECHS1, EHHADH, HADHA), as in step 2 of reaction sequence 2.
Step 28: trans-Hexadec-2-enoyl-CoA <=> Palmitoyl-CoA. Palmitoyl-CoA + NADP+ <=> trans-Hexadec-2-enoyl-CoA + NADPH + H+ (R01278, EC 1.3.1.38). Catalysed by mitochondrial enoyl-[acyl-carrier protein] reductase / trans-2-enoyl-CoA reductase: MECR.

Reaction sequence 4:
Step 1: Dolichyl phosphate <=> N-Acetyl-D-glucosaminyldiphosphodolichol. UDP-N-acetyl-alpha-D-glucosamine + Dolichyl phosphate <=> UMP + N-Acetyl-D-glucosaminyldiphosphodolichol (R05969, EC 2.7.8.15). Catalysed by UDP-N-acetylglucosamine--dolichyl-phosphate N-acetylglucosaminephosphotransferase: DPAGT1 (120762464).
Step 2: N-Acetyl-D-glucosaminyldiphosphodolichol <=> N,N'-Chitobiosyldiphosphodolichol. UDP-N-acetyl-D-glucosamine + N-Acetyl-D-glucosaminyldiphosphodolichol <=> UDP + N,N'-Chitobiosyldiphosphodolichol (R05970, EC 2.4.1.141). Catalysed by beta-1,4-N-acetylglucosaminyltransferase: ALG13 (120761940); beta-1,4-N-acetylglucosaminyltransferase: ALG14 (120756833).
Step 3: N,N'-Chitobiosyldiphosphodolichol <=> (GlcNAc)2 (Man)1 (PP-Dol)1. GDP-D-mannose + N,N'-Chitobiosyldiphosphodolichol <=> GDP + G00003 (R05972, EC 2.4.1.142). Catalysed by beta-1,4-mannosyltransferase: ALG1 (120759727).
Step 4: (GlcNAc)2 (Man)1 (PP-Dol)1 <=> (GlcNAc)2 (Man)2 (PP-Dol)1. GDP-D-mannose + G00003 <=> GDP + G00004 (R05973, EC 2.4.1.132). Catalysed by alpha-1,3/alpha-1,6-mannosyltransferase: ALG2 (120754081).
Step 5: (GlcNAc)2 (Man)2 (PP-Dol)1 <=> (GlcNAc)2 (Man)3 (PP-Dol)1. GDP-D-mannose + G00004 <=> GDP + G00005 (R06238, EC 2.4.1.257). Catalysed by alpha-1,3/alpha-1,6-mannosyltransferase: ALG2.
Step 6: (GlcNAc)2 (Man)3 (PP-Dol)1 <=> (GlcNAc)2 (Man)4 (PP-Dol)1. G00005 + GDP-D-mannose <=> G10526 + GDP (R06127, EC 2.4.1.131). Catalysed by alpha-1,2-mannosyltransferase: ALG11 (120748591).
Step 7: (GlcNAc)2 (Man)4 (PP-Dol)1 <=> (GlcNAc)2 (Man)5 (PP-Dol)1. G10526 + GDP-D-mannose <=> G00006 + GDP (R06128, EC 2.4.1.131). Catalysed by alpha-1,2-mannosyltransferase: ALG11.
Step 8: (GlcNAc)2 (Man)5 (PP-Dol)1 <=> (GlcNAc)2 (Man)6 (PP-Dol)1. Dolichyl phosphate D-mannose + G00006 <=> Dolichyl phosphate + G10595 (R06258, EC 2.4.1.258). Catalysed by alpha-1,3-mannosyltransferase: ALG3 (120757409).
Step 9: (GlcNAc)2 (Man)6 (PP-Dol)1 <=> (GlcNAc)2 (Man)7 (PP-Dol)1. Dolichyl phosphate D-mannose + G10595 <=> Dolichyl phosphate + G10596 (R06259, EC 2.4.1.259). Catalysed by alpha-1,2-mannosyltransferase: ALG9 (120762571).
Step 10: (GlcNAc)2 (Man)7 (PP-Dol)1 <=> (GlcNAc)2 (Man)8 (PP-Dol)1. Dolichyl phosphate D-mannose + G10596 <=> Dolichyl phosphate + G10597 (R06260, EC 2.4.1.260). Catalysed by alpha-1,6-mannosyltransferase: ALG12 (120752352).
Step 11: (GlcNAc)2 (Man)8 (PP-Dol)1 <=> (GlcNAc)2 (Man)9 (PP-Dol)1. Dolichyl phosphate D-mannose + G10597 <=> Dolichyl phosphate + G00007 (R06261, EC 2.4.1.261). Catalysed by alpha-1,2-mannosyltransferase: ALG9.
Step 12: From the substrate of step 1: Dolichyl phosphate <=> Dolichyl beta-D-glucosyl phosphate. UDP-glucose + Dolichyl phosphate <=> UDP + Dolichyl beta-D-glucosyl phosphate (R01005, EC 2.4.1.117). Catalysed by dolichyl-phosphate beta-glucosyltransferase: ALG5 (120748534).
Step 13: Dolichyl beta-D-glucosyl phosphate + (GlcNAc)2 (Man)9 (PP-Dol)1 <=> (Glc)1 (GlcNAc)2 (Man)9 (PP-Dol)1. Dolichyl D-glucosyl phosphate + G00007 <=> Dolichyl phosphate + G10598 (R06262, EC 2.4.1.267). Catalysed by alpha-1,3-glucosyltransferase: ALG6 (120756470).
Step 14: (Glc)1 (GlcNAc)2 (Man)9 (PP-Dol)1 <=> (Glc)2 (GlcNAc)2 (Man)9 (PP-Dol)1. Dolichyl D-glucosyl phosphate + G10598 <=> Dolichyl phosphate + G10599 (R06263, EC 2.4.1.265). Catalysed by alpha-1,3-glucosyltransferase: ALG8 (120749021).
Step 15: (Glc)2 (GlcNAc)2 (Man)9 (PP-Dol)1 <=> (Glc)3 (GlcNAc)2 (Man)9 (PP-Dol)1. Dolichyl D-glucosyl phosphate + G10599 <=> Dolichyl phosphate + G00008 (R06264, EC 2.4.1.256). Catalysed by alpha-1,2-glucosyltransferase: ALG10 (120751714).

Reaction sequence 5:
Step 1: Acetyl-CoA + Oxaloacetate <=> Citrate. Citrate + CoA <=> Acetyl-CoA + H2O + Oxaloacetate (R00351, EC 2.3.3.1). Catalysed by citrate synthase: CS (120764461).
Step 2: Citrate <=> Isocitrate. Citrate <=> cis-Aconitate + H2O (R01325, EC 4.2.1.3). Catalysed by aconitate hydratase: ACO2 (120751564), ACO1 (120765359). Then: Isocitrate <=> cis-Aconitate + H2O (R01900, EC 4.2.1.3). Catalysed by aconitate hydratase: ACO2, ACO1. Alternatively: Citrate <=> Isocitrate (R01324, EC 4.2.1.3). Catalysed by aconitate hydratase: ACO2, ACO1.
Step 3: Isocitrate <=> 2-Oxoglutarate. Isocitrate + NADP+ <=> Oxalosuccinate + NADPH + H+ (R01899, EC 1.1.1.42). Catalysed by isocitrate dehydrogenase: IDH1 (120755021), IDH2 (120758579). Then: Oxalosuccinate <=> 2-Oxoglutarate + CO2 (R00268, EC 1.1.1.42). Catalysed by isocitrate dehydrogenase: IDH1, IDH2. Alternatively: Isocitrate + NADP+ <=> 2-Oxoglutarate + CO2 + NADPH + H+ (R00267, EC 1.1.1.42). Catalysed by isocitrate dehydrogenase: IDH1, IDH2. Alternatively: Isocitrate + NAD+ <=> 2-Oxoglutarate + CO2 + NADH + H+ (R00709, EC 1.1.1.41). Catalysed by isocitrate dehydrogenase (NAD+): IDH3B (120752609), IDH3A (120759007).
Step 4: 2-Oxoglutarate + Enzyme N6-(lipoyl)lysine => [Dihydrolipoyllysine-residue succinyltransferase] S-succinyldihydrolipoyllysine. 2-Oxoglutarate + Thiamin diphosphate <=> 3-Carboxy-1-hydroxypropyl-ThPP + CO2 (R00621, EC 1.2.4.2). Catalysed by 2-oxoglutarate dehydrogenase E1 component: OGDHL (120755977), OGDH (120763992). Then: 3-Carboxy-1-hydroxypropyl-ThPP + Enzyme N6-(lipoyl)lysine <=> [Dihydrolipoyllysine-residue succinyltransferase] S-succinyldihydrolipoyllysine + Thiamin diphosphate (R03316, EC 1.2.4.2). Catalysed by 2-oxoglutarate dehydrogenase E1 component: OGDHL, OGDH. Alternatively: 2-Oxoglutarate + Enzyme N6-(lipoyl)lysine <=> [Dihydrolipoyllysine-residue succinyltransferase] S-succinyldihydrolipoyllysine + CO2 (R01700, EC 1.2.4.2). Catalysed by 2-oxoglutarate dehydrogenase E1 component: OGDHL, OGDH.
Step 5: [Dihydrolipoyllysine-residue succinyltransferase] S-succinyldihydrolipoyllysine => Succinyl-CoA + Enzyme N6-(dihydrolipoyl)lysine. Succinyl-CoA + Enzyme N6-(dihydrolipoyl)lysine <=> CoA + [Dihydrolipoyllysine-residue succinyltransferase] S-succinyldihydrolipoyllysine (R02570, EC 2.3.1.61). Catalysed by 2-oxoglutarate dehydrogenase E2 component (dihydrolipoamide succinyltransferase): DLST (120753663).
Step 6: Enzyme N6-(dihydrolipoyl)lysine <=> Enzyme N6-(lipoyl)lysine. Enzyme N6-(dihydrolipoyl)lysine + NAD+ <=> Enzyme N6-(lipoyl)lysine + NADH + H+ (R07618, EC 1.8.1.4). Catalysed by dihydrolipoyl dehydrogenase: DLD (120751484).
Step 7: Succinyl-CoA <=> Succinate. GTP + Succinate + CoA <=> GDP + Orthophosphate + Succinyl-CoA (R00432, EC 6.2.1.4). Catalysed by succinyl-CoA synthetase alpha subunit: SUCLG1 (120753084); succinyl-CoA synthetase beta subunit: SUCLA2 (120749207), SUCLG2 (120758315). Alternatively: ITP + Succinate + CoA <=> IDP + Orthophosphate + Succinyl-CoA (R00727, EC 6.2.1.4). Catalysed by succinyl-CoA synthetase alpha subunit: SUCLG1; succinyl-CoA synthetase beta subunit: SUCLA2, SUCLG2.
Step 8: Succinate <=> Fumarate. Quinone + Succinate <=> Hydroquinone + Fumarate (R02164, EC 1.3.5.1). Catalysed by succinate dehydrogenase (ubiquinone) flavoprotein subunit: SDHA (120753702); succinate dehydrogenase (ubiquinone) iron-sulfur subunit: SDHB (120762224); succinate dehydrogenase (ubiquinone) cytochrome b560 subunit: SDHC (120748330); succinate dehydrogenase (ubiquinone) membrane anchor subunit: SDHD (120762621).
Step 9: Fumarate <=> (S)-Malate. (S)-Malate <=> Fumarate + H2O (R01082, EC 4.2.1.2). Catalysed by fumarate hydratase, class II: FH (120753768).

This pathway is Metabolic pathways - Hirundo rustica (Barn swallow).
KEGG pathway hrt01100
Class: Pathway map
